Amino sugar and nucleotide sugar metabolism in Neisseria meningitidis serogroup C (strain 053442)
Subsystem of Path2Models BMID000000141969, a genome-scale metabolic model of Neisseria meningitidis serogroup C (strain 053442). It holds 25 reactions and 29 genes.
The model assigns no subsystems; reactions are grouped by the KEGG pathway of their KEGG reaction, so a group may be only a fragment of its pathway. Arrows are two-way because the pipeline did not curate directions.

1. UTP:alpha-D-glucose-1-phosphate uridylyltransferase (MNXR37123_i), EC 2.7.7.9
   H(+) + diphosphate(3-) + UDP-D-glucose(2-) ⇌ H(+) + UTP (3-) + alpha-D-glucose 1-phosphate(2-)  (intracellular)
   Genes: NMCC_0586 or MetaCyc_GJ7Z_584_MONOMER

2. alpha-D-Glucose 1-phosphate 1,6-phosphomutase (MNXR34277_i), EC 5.4.2.10, 5.4.2.2, 5.4.2.5, 5.4.2.6, 5.4.2.8
   alpha-D-glucose 6-phosphate(2-) ⇌ alpha-D-glucose 1-phosphate(2-)  (intracellular)
   Genes: NMCC_0756 or MetaCyc_GJ7Z_754_MONOMER

3. UDP-glucose:alpha-D-galactose-1-phosphate uridylyltransferase (MNXR56013_i), EC 2.7.7.12
   alpha-D-galactose 1-phosphate(2-) + UDP-D-glucose(2-) ⇌ alpha-D-glucose 1-phosphate(2-) + UDP-alpha-D-galactose  (intracellular)

4. UDP-glucose 4-epimerase (MNXR55998_i), EC 5.1.3.2
   UDP-D-glucose(2-) ⇌ UDP-alpha-D-galactose  (intracellular)
   Genes: NMCC_0072 or NMCC_0086 or MetaCyc_GJ7Z_71_MONOMER or MetaCyc_GJ7Z_85_MONOMER

5. UTP:N-acetyl-alpha-D-glucosamine-1-phosphate uridylyltransferase (MNXR5200_i), EC 2.7.7.23
   H(+) + diphosphate(3-) + UDP-N-acetyl-alpha-D-glucosamine(2-) ⇌ H(+) + UTP (3-) + N-acetyl-alpha-D-glucosamine 1-phosphate(2-)  (intracellular)
   Genes: NMCC_0039 or MetaCyc_GJ7Z_39_MONOMER

6. Acetyl-CoA:D-glucosamine-1-phosphate N-acetyltransferase (MNXR2417_i), EC 2.3.1.157
   H(+) + CoA + N-acetyl-alpha-D-glucosamine 1-phosphate(2-) ⇌ acetyl-CoA(4-) + alpha-D-glucosamine 1-phosphate(1-)  (intracellular)
   Genes: NMCC_0039 or MetaCyc_GJ7Z_39_MONOMER

7. D-Glucosamine 1-phosphate 1,6-phosphomutase (MNXR4183_i), EC 5.4.2.10, 5.4.2.2
   alpha-D-glucosamine 1-phosphate(1-) ⇌ 2-ammonio-2-deoxy-D-glucopyranose 6-phosphate(1-)  (intracellular)
   Genes: NMCC_1603 or MetaCyc_GJ7Z_1600_MONOMER

8. L-glutamine:D-fructose-6-phosphate isomerase (deaminating) (MNXR37162_i), EC 2.6.1.16
   L-glutamine zwitterion + beta-D-fructofuranose 6-phosphate(2-) ⇌ 2-ammonio-2-deoxy-D-glucopyranose 6-phosphate(1-) + L-glutamate  (intracellular)
   Genes: NMCC_0032 or MetaCyc_GJ7Z_32_MONOMER

9. D-glucosamine-6-phosphate aminohydrolase (ketol isomerizing) (MNXR37125_i), EC 3.5.99.6
   H2O + 2-ammonio-2-deoxy-D-glucopyranose 6-phosphate(1-) ⇌ NH4(+) + beta-D-fructofuranose 6-phosphate(2-)  (intracellular)
   Genes: NMCC_0032

10. alpha-D-Glucose 6-phosphate ketol-isomerase (MNXR35757_i), EC 5.3.1.9
   beta-D-fructofuranose 6-phosphate(2-) ⇌ alpha-D-glucose 6-phosphate(2-)  (intracellular)
   Genes: NMCC_1303 or NMCC_1809 or MetaCyc_GJ7Z_1301_MONOMER or MetaCyc_GJ7Z_1806_MONOMER

11. ATP:alpha-D-glucose 6-phosphotransferase (MNXR14890_i), EC 2.7.1.1, 2.7.1.2
   H(+) + alpha-D-glucose 6-phosphate(2-) + ADP ⇌ ATP + alpha-D-glucose  (intracellular)
   Genes: NMCC_1305

12. Polyphosphate:D-glucose 6-phosphotransferase (MNXR14977_i), EC 2.7.1.63
   an oligophosphate + alpha-D-glucose ⇌ an oligophosphate + alpha-D-glucose 6-phosphate(2-)  (intracellular)
   Genes: NMCC_1305

13. ATP:D-fructose 6-phosphotransferase (MNXR35952_i), EC 2.7.1.1, 2.7.1.4
   H(+) + ADP + beta-D-fructofuranose 6-phosphate(2-) ⇌ beta-D-fructofuranose + ATP  (intracellular)

14. UTP:beta-L-arabinose-1-phosphate uridylyltransferase (MNXR15229_i), EC 2.7.7.37, 2.7.7.64
   H(+) + diphosphate(3-) + UDP-L-arabinose(2-) ⇌ H(+) + UTP (3-) + beta-L-arabinose 1-phosphate(2-)  (intracellular)
   Genes: MetaCyc_GJ7Z_379_MONOMER

15. CTP:N-acetylneuraminate cytidylyltransferase (MNXR1223_i), EC 2.7.7.43
   H(+) + diphosphate(3-) + CMP-N-acetyl-beta-neuraminate ⇌ N-acetylneuraminate + CTP(3-)  (intracellular)
   Genes: NMCC_0077

16. phosphoenolpyruvate:N-acetyl-D-mannosamine C-(1-carboxyvinyl)transferase (phosphate-hydrolysing, 2-carboxy-2-oxoethyl-forming) (MNXR59284_i), EC 2.5.1.56, 4.1.3.19
   H2O + N-acetyl-alpha-D-mannosamine + phosphoenolpyruvate ⇌ N-acetylneuraminate + phosphate  (intracellular)
   Genes: NMCC_0076

17. CTP:N-glycoloylneuraminate cytidylyltransferase (MNXR15600_i), EC 2.7.7.43
   H(+) + diphosphate(3-) + CMP-N-glycoloyl-beta-neuraminate(2-) ⇌ N-glycoloylneuraminate + CTP(3-)  (intracellular)
   Genes: NMCC_0077

18. Phosphoenolpyruvate:UDP-N-acetyl-D-glucosamine 1-carboxyvinyl-transferase (MNXR55980_i), EC 2.5.1.7
   UDP-N-acetyl-alpha-D-glucosamine(2-) + phosphoenolpyruvate ⇌ UDP-N-acetyl-3-O-(1-carboxylatovinyl)-alpha-D-glucosamine + phosphate  (intracellular)
   Genes: NMCC_0012 or MetaCyc_GJ7Z_12_MONOMER

19. UDP-N-acetylmuramate:NADP+ oxidoreductase (MNXR56251_i), EC 1.1.1.158
   H(+) + NADH(2-) + UDP-N-acetyl-3-O-(1-carboxylatovinyl)-alpha-D-glucosamine ⇌ UDP-N-acetyl-alpha-D-muramate + NAD(+)  (intracellular)
   Genes: NMCC_0775

20. CDP-4-dehydro-3,6-dideoxy-D-glucose:NAD+ 3-oxydoreductase (MNXR15326_i), EC 1.17.1.1
   H(+) + NADH(2-) + CDP-4-dehydro-6-deoxy-D-glucose(2-) ⇌ CDP-4-dehydro-3,6-dideoxy-D-glucose(2-) + H2O + NAD(+)  (intracellular)
   Genes: NMCC_1270

21. CDP-4-dehydro-3,6-dideoxy-D-glucose:NADP+ 3-oxydoreductase (MNXR15327_i), EC 1.17.1.1
   H(+) + CDP-4-dehydro-6-deoxy-D-glucose(2-) + NADPH ⇌ CDP-4-dehydro-3,6-dideoxy-D-glucose(2-) + H2O + NADP(+)  (intracellular)
   Genes: NMCC_1270

22. UDP-N-acetylmuramate:NADP+ oxidoreductase (MNXR55988_i), EC 1.1.1.158
   H(+) + UDP-N-acetyl-3-O-(1-carboxylatovinyl)-alpha-D-glucosamine + NADPH ⇌ NADP(+) + UDP-N-acetyl-alpha-D-muramate  (intracellular)
   Genes: NMCC_0775 or MetaCyc_GJ7Z_773_MONOMER

23. chitobiose N-acetylglucosaminohydrolase (MNXR5635_i), EC 3.2.1.52
   N,N'-diacetylchitobiose + H2O ⇌ 2 N-acetyl-D-glucosamine  (intracellular)
   Genes: NMCC_0468 or MetaCyc_GJ7Z_466_MONOMER

24. phosphoenolpyruvate:N-acetyl-D-mannosamine-6-phosphate C-(1-carboxyvinyl)transferase (phosphate-hydrolysing, 2-carboxy-2-oxoethyl-forming) (MNXR54955_i), EC 2.5.1.56, 2.5.1.57
   N-acetyl-D-mannosamine-6-phosphate + H2O + phosphoenolpyruvate ⇌ N-acetylneuraminate-9-phosphate + phosphate  (intracellular)
   Genes: NMCC_0076

25. N-acetylmuramate 6-phosphate hydro-lyase (N-acetyl-D-glucosamine 6-phosphate forming) (MNXR393_i), EC 4.2.1.126
   (R)-lactate + N-acetyl-D-glucosamine 6-phosphate ⇌ N-acetyl-beta-muramate 6-phosphate + H2O  (intracellular)